One subsystem of MCF-7 (SysBioChalmers/EnzymeConstrained_humanModels), a genome-scale metabolic model of Homo sapiens: 69 reactions and 29 genes.

1. (arm)
   glyceraldehyde + H+ + NADPH -> pmet_HMR_0453  (cytosol)
   Genes: AKR1A1 or ADH5

2. (arm)
   lauroyl-CoA + sn-glycerol-3-phosphate -> pmet_HMR_0486  (cytosol)
   Genes: GPAM or GPAT3 or GPAT4

3. (arm)
   sn-glycerol-3-phosphate + tridecanoyl-CoA -> pmet_HMR_0487  (cytosol)
   Genes: GPAM or GPAT3 or GPAT4

4. (arm)
   myristoyl-CoA + sn-glycerol-3-phosphate -> pmet_HMR_0488  (cytosol)
   Genes: GPAM or GPAT3 or GPAT4

5. (arm)
   (9E)-tetradecenoyl-CoA + sn-glycerol-3-phosphate -> pmet_HMR_0489  (cytosol)
   Genes: GPAM or GPAT3 or GPAT4

6. (arm)
   (7Z)-tetradecenoyl-CoA + sn-glycerol-3-phosphate -> pmet_HMR_0490  (cytosol)
   Genes: GPAM or GPAT3 or GPAT4

7. (arm)
   5-tetradecenoyl-CoA + sn-glycerol-3-phosphate -> pmet_HMR_0491  (cytosol)
   Genes: GPAM or GPAT3 or GPAT4

8. (arm)
   pentadecanoyl-CoA + sn-glycerol-3-phosphate -> pmet_HMR_0492  (cytosol)
   Genes: GPAM or GPAT3 or GPAT4

9. (arm)
   palmitoyl-CoA + sn-glycerol-3-phosphate -> pmet_HMR_0493  (cytosol)
   Genes: GPAM or GPAT3 or GPAT4

10. (arm)
   palmitoleoyl-CoA + sn-glycerol-3-phosphate -> pmet_HMR_0494  (cytosol)
   Genes: GPAM or GPAT3 or GPAT4

11. (arm)
   7-hexadecenoyl-CoA + sn-glycerol-3-phosphate -> pmet_HMR_0495  (cytosol)
   Genes: GPAM or GPAT3 or GPAT4

12. (arm)
   heptadecanoyl-CoA + sn-glycerol-3-phosphate -> pmet_HMR_0496  (cytosol)
   Genes: GPAM or GPAT3 or GPAT4

13. (arm)
   (10Z)-heptadecenoyl-CoA + sn-glycerol-3-phosphate -> pmet_HMR_0497  (cytosol)
   Genes: GPAM or GPAT3 or GPAT4

14. (arm)
   9-heptadecenoyl-CoA + sn-glycerol-3-phosphate -> pmet_HMR_0498  (cytosol)
   Genes: GPAM or GPAT3 or GPAT4

15. (arm)
   sn-glycerol-3-phosphate + stearoyl-CoA -> pmet_HMR_0499  (cytosol)
   Genes: GPAM or GPAT3 or GPAT4

16. (arm)
   (13Z)-octadecenoyl-CoA + sn-glycerol-3-phosphate -> pmet_HMR_0500  (cytosol)
   Genes: GPAM or GPAT3 or GPAT4

17. (arm)
   cis-vaccenoyl-CoA + sn-glycerol-3-phosphate -> pmet_HMR_0501  (cytosol)
   Genes: GPAM or GPAT3 or GPAT4

18. (arm)
   oleoyl-CoA + sn-glycerol-3-phosphate -> pmet_HMR_0502  (cytosol)
   Genes: GPAM or GPAT3 or GPAT4

19. (arm)
   (9E)-octadecenoyl-CoA + sn-glycerol-3-phosphate -> pmet_HMR_0503  (cytosol)
   Genes: GPAM or GPAT3 or GPAT4

20. (arm)
   (7Z)-octadecenoyl-CoA + sn-glycerol-3-phosphate -> pmet_HMR_0504  (cytosol)
   Genes: GPAM or GPAT3 or GPAT4

21. (arm)
   (6Z,9Z)-octadecadienoyl-CoA + sn-glycerol-3-phosphate -> pmet_HMR_0505  (cytosol)
   Genes: GPAM or GPAT3 or GPAT4

22. (arm)
   nonadecanoyl-CoA + sn-glycerol-3-phosphate -> pmet_HMR_0506  (cytosol)
   Genes: GPAM or GPAT3 or GPAT4

23. (arm)
   eicosanoyl-CoA + sn-glycerol-3-phosphate -> pmet_HMR_0507  (cytosol)
   Genes: GPAM or GPAT3 or GPAT4

24. (arm)
   (13Z)-eicosenoyl-CoA + sn-glycerol-3-phosphate -> pmet_HMR_0508  (cytosol)
   Genes: GPAM or GPAT3 or GPAT4

25. (arm)
   (11Z)-eicosenoyl-CoA + sn-glycerol-3-phosphate -> pmet_HMR_0509  (cytosol)
   Genes: GPAM or GPAT3 or GPAT4

26. (arm)
   9-eicosenoyl-CoA + sn-glycerol-3-phosphate -> pmet_HMR_0510  (cytosol)
   Genes: GPAM or GPAT3 or GPAT4

27. (arm)
   (8Z,11Z)-eicosadienoyl-CoA + sn-glycerol-3-phosphate -> pmet_HMR_0511  (cytosol)
   Genes: GPAM or GPAT3 or GPAT4

28. (arm)
   (5Z,8Z,11Z)-eicosatrienoyl-CoA + sn-glycerol-3-phosphate -> pmet_HMR_0512  (cytosol)
   Genes: GPAM or GPAT3 or GPAT4

29. (arm)
   heneicosanoyl-CoA + sn-glycerol-3-phosphate -> pmet_HMR_0513  (cytosol)
   Genes: GPAM or GPAT3 or GPAT4

30. (arm)
   docosanoyl-CoA + sn-glycerol-3-phosphate -> pmet_HMR_0514  (cytosol)
   Genes: GPAM or GPAT3 or GPAT4

31. (arm)
   (13Z)-docosenoyl-CoA + sn-glycerol-3-phosphate -> pmet_HMR_0515  (cytosol)
   Genes: GPAM or GPAT3 or GPAT4

32. (arm)
   (11Z)-docosenoyl-CoA + sn-glycerol-3-phosphate -> pmet_HMR_0516  (cytosol)
   Genes: GPAM or GPAT3 or GPAT4

33. (arm)
   sn-glycerol-3-phosphate + tricosanoyl-CoA -> pmet_HMR_0517  (cytosol)
   Genes: GPAM or GPAT3 or GPAT4

34. (arm)
   sn-glycerol-3-phosphate + tetracosanoyl-CoA -> pmet_HMR_0518  (cytosol)
   Genes: GPAM or GPAT3 or GPAT4

35. (arm)
   (15Z)-tetracosenoyl-CoA + sn-glycerol-3-phosphate -> pmet_HMR_0519  (cytosol)
   Genes: GPAM or GPAT3 or GPAT4

36. (arm)
   hexacosanoyl-CoA + sn-glycerol-3-phosphate -> pmet_HMR_0520  (cytosol)
   Genes: GPAM or GPAT3 or GPAT4

37. (arm)
   hexacosenoyl-CoA + sn-glycerol-3-phosphate -> pmet_HMR_0521  (cytosol)
   Genes: GPAM or GPAT3 or GPAT4

38. (arm)
   linolenoyl-CoA + sn-glycerol-3-phosphate -> pmet_HMR_0522  (cytosol)
   Genes: GPAM or GPAT3 or GPAT4

39. (arm)
   (6Z,9Z,12Z,15Z)-octadecatetraenoyl-CoA + sn-glycerol-3-phosphate -> pmet_HMR_0523  (cytosol)
   Genes: GPAM or GPAT3 or GPAT4

40. (arm)
   (8Z,11Z,14Z,17Z)-eicosatetraenoyl-CoA + sn-glycerol-3-phosphate -> pmet_HMR_0524  (cytosol)
   Genes: GPAM or GPAT3 or GPAT4

41. (arm)
   (5Z,8Z,11Z,14Z,17Z)-eicosapentaenoyl-CoA + sn-glycerol-3-phosphate -> pmet_HMR_0525  (cytosol)
   Genes: GPAM or GPAT3 or GPAT4

42. (arm)
   (7Z,10Z,13Z,16Z,19Z)-docosapentaenoyl-CoA + sn-glycerol-3-phosphate -> pmet_HMR_0526  (cytosol)
   Genes: GPAM or GPAT3 or GPAT4

43. (arm)
   (9Z,12Z,15Z,18Z,21Z)-tetracosapentaenoyl-CoA + sn-glycerol-3-phosphate -> pmet_HMR_0527  (cytosol)
   Genes: GPAM or GPAT3 or GPAT4

44. (arm)
   (6Z,9Z,12Z,15Z,18Z,21Z)-tetracosahexaenoyl-CoA + sn-glycerol-3-phosphate -> pmet_HMR_0528  (cytosol)
   Genes: GPAM or GPAT3 or GPAT4

45. (arm)
   (4Z,7Z,10Z,13Z,16Z,19Z)-docosahexaenoyl-CoA + sn-glycerol-3-phosphate -> pmet_HMR_0529  (cytosol)
   Genes: GPAM or GPAT3 or GPAT4

46. (arm)
   (11Z,14Z,17Z)-eicosatrienoyl-CoA + sn-glycerol-3-phosphate -> pmet_HMR_0530  (cytosol)
   Genes: GPAM or GPAT3 or GPAT4

47. (arm)
   13,16,19-docosatrienoyl-CoA + sn-glycerol-3-phosphate -> pmet_HMR_0531  (cytosol)
   Genes: GPAM or GPAT3 or GPAT4

48. (arm)
   10,13,16,19-docosatetraenoyl-CoA + sn-glycerol-3-phosphate -> pmet_HMR_0532  (cytosol)
   Genes: GPAM or GPAT3 or GPAT4

49. (arm)
   12,15,18,21-tetracosatetraenoyl-CoA + sn-glycerol-3-phosphate -> pmet_HMR_0533  (cytosol)
   Genes: GPAM or GPAT3 or GPAT4

50. (arm)
   linoleoyl-CoA + sn-glycerol-3-phosphate -> pmet_HMR_0534  (cytosol)
   Genes: GPAM or GPAT3 or GPAT4

51. (arm)
   gamma-linolenoyl-CoA + sn-glycerol-3-phosphate -> pmet_HMR_0535  (cytosol)
   Genes: GPAM or GPAT3 or GPAT4

52. (arm)
   dihomo-gamma-linolenoyl-CoA + sn-glycerol-3-phosphate -> pmet_HMR_0536  (cytosol)
   Genes: GPAM or GPAT3 or GPAT4

53. (arm)
   arachidonyl-CoA + sn-glycerol-3-phosphate -> pmet_HMR_0537  (cytosol)
   Genes: GPAM or GPAT3 or GPAT4

54. (arm)
   (7Z,10Z,13Z,16Z)-docosatetraenoyl-CoA + sn-glycerol-3-phosphate -> pmet_HMR_0538  (cytosol)
   Genes: GPAM or GPAT3 or GPAT4

55. (arm)
   (9Z,12Z,15Z,18Z)-tetracosatetraenoyl-CoA + sn-glycerol-3-phosphate -> pmet_HMR_0539  (cytosol)
   Genes: GPAM or GPAT3 or GPAT4

56. (arm)
   (6Z,9Z,12Z,15Z,18Z)-tetracosapentaenoyl-CoA + sn-glycerol-3-phosphate -> pmet_HMR_0540  (cytosol)
   Genes: GPAM or GPAT3 or GPAT4

57. (arm)
   (4Z,7Z,10Z,13Z,16Z)-docosapentaenoyl-CoA + sn-glycerol-3-phosphate -> pmet_HMR_0541  (cytosol)
   Genes: GPAM or GPAT3 or GPAT4

58. (arm)
   (11Z,14Z)-eicosadienoyl-CoA + sn-glycerol-3-phosphate -> pmet_HMR_0542  (cytosol)
   Genes: GPAM or GPAT3 or GPAT4

59. (arm)
   (13Z,16Z)-docosadienoyl-CoA + sn-glycerol-3-phosphate -> pmet_HMR_0543  (cytosol)
   Genes: GPAM or GPAT3 or GPAT4

60. (arm)
   10,13,16-docosatrienoyl-CoA + sn-glycerol-3-phosphate -> pmet_HMR_0544  (cytosol)
   Genes: GPAM or GPAT3 or GPAT4

61. (arm)
   H2O + phosphatidate-LD-TAG pool -> pmet_HMR_0596  (cytosol)
   Genes: PLPP1 or LPIN2 or PLPPR2 or PLPPR3 or LPIN3 or LPIN1 or PLPP2 or PLPP5 or PLPP3

62. (No1)
   1-acylglycerol-LD-TG1 pool [cytosol] + ATP [cytosol] + 7.78089e-07 prot_Q53H12 [extracellular] -> 1-acylglycerol-3P-LD-TG1 pool [cytosol] + ADP [cytosol]
   Genes: AGK

63. (arm)
   1-acylglycerol-3P-LD-TG1 pool + acyl-CoA-LD-TG2 pool -> pmet_HMR_0588  (cytosol)
   Genes: ABHD5 or MBOAT2 or AGPAT5 or AGPAT3 or AGPAT2 or MBOAT1 or LCLAT1 or AGPAT1

64. (No1)
   1-acylglycerol-LD-PE pool [cytosol] + ATP [cytosol] + 7.78089e-07 prot_Q53H12 [extracellular] -> 1-acylglycerol-3P-LD-PE pool [cytosol] + ADP [cytosol]
   Genes: AGK

65. (No1)
   1-acylglycerol-LD-SM pool [cytosol] + ATP [cytosol] + 7.78089e-07 prot_Q53H12 [extracellular] -> 1-acylglycerol-3P-LD-SM pool [cytosol] + ADP [cytosol]
   Genes: AGK

66. (arm)
   DHAP + H2O -> pmet_HMR_4390  (extracellular)
   Genes: ALPL or ALPP or ALPG or ALPI

67. (arm)
   1-alkyl-2-acylglycerol + CDP-ethanolamine -> pmet_HMR_7599  (cytosol)
   Genes: CEPT1 or SELENOI

68. (reversible) (arm)
   glycerol + NADP+ -> pmet_HMR_0453_REV  (cytosol)
   Genes: AKR1A1 or ADH5

69. (reversible) (arm)
   glycerone + Pi -> pmet_HMR_4390_REV  (extracellular)
   Genes: ALPL or ALPP or ALPG or ALPI

Genes: AKR1A1, ADH5, GPAM, GPAT3, GPAT4, ABHD5, MBOAT2, AGPAT5, AGPAT3, AGPAT2, MBOAT1, LCLAT1, AGPAT1, PLPP1, LPIN2, PLPPR2, PLPPR3, LPIN3, LPIN1, PLPP2, PLPP5, PLPP3, AGK, ALPL, ALPP, ALPG, ALPI, CEPT1, SELENOI

Subsystem: Glycerolipid metabolism